One subsystem of SRR9222316.asm1 (Gibbons-Lab/2021_microbiome_course_data), a genome-scale metabolic model of an organism or community that the file does not name: 3 reactions and 2 genes.
The model file names no subsystems; reactions are grouped by the subsystem or pathway that their identifiers have in BiGG, VMH, KEGG or MetaCyc, so a group may be only a fragment of its pathway.

reaction | equation | compartment | EC | gene rule | PMID
Indole transport out via proton antiport  cytosolexternal | H+ [periplasm] + Indole [cytosol] => H+ [cytosol] + Indole [extracellular space] | several | - | k141_65_89 | -
Phenylethanol extrusiont via ABC system | ATP [cytosol] + H2O [cytosol] + Phenylethyl alcohol [cytosol] => ADP [cytosol] + H+ [cytosol] + Phenylethyl alcohol [extracellular space] + Phosphate [cytosol] | several | - | k141_57_90 | -
Toluene  transport out via proton antiport  cytosolexternal | H+ [periplasm] + Toluene [cytosol] => H+ [cytosol] + Toluene [extracellular space] | several | - | k141_65_89 | -

Genes: k141_65_89, k141_57_90

Subsystem: Transport, solvent extrusion